KBase model GCF_001307195.1: Fatty acid elongation
Organism: Acinetobacter equi
18 reactions and 13 genes.
The model file names no subsystems; reactions are grouped by the subsystem or pathway that their identifiers have in BiGG, VMH, KEGG or MetaCyc, so a group may be only a fragment of its pathway.

reaction | equation | compartment | EC | gene rule | PMID
rxn03239_c0: (S)-3-Hydroxyhexadecanoyl-CoA:NAD+ oxidoreductase | NAD + (S)-3-Hydroxyhexadecanoyl-CoA ⇌ NADH + H+ + 3-Oxopalmitoyl-CoA | cytosol | 1.1.1.211, 1.1.1.35 | AOY20_RS12345 and AOY20_RS02660 and AOY20_RS13460 and AOY20_RS11490 | -
rxn02804_c0: myristoyl-CoA:acetylCoA C-myristoyltransferase | Acetyl-CoA + Myristoyl-CoA ⇌ CoA + 3-Oxopalmitoyl-CoA | cytosol | 2.3.1.155, 2.3.1.16 | AOY20_RS10465 and AOY20_RS07325 and AOY20_RS02665 | -
rxn03248_c0: Hexanoyl-CoA:acetyl-CoA C-acyltransferase | Acetyl-CoA + Hexanoyl-CoA ⇌ CoA + 3-Oxooctanoyl-CoA | cytosol | 2.3.1.16 | AOY20_RS10465 and AOY20_RS07325 and AOY20_RS02665 | -
rxn03246_c0: (S)-Hydroxyoctanoyl-CoA:NAD+ oxidoreductase | NAD + (S)-Hydroxyoctanoyl-CoA ⇌ NADH + H+ + 3-Oxooctanoyl-CoA | cytosol | 1.1.1.211, 1.1.1.35 | AOY20_RS12345 and AOY20_RS02660 and AOY20_RS13460 and AOY20_RS11490 | -
rxn03245_c0: (S)-Hydroxydecanoyl-CoA hydro-lyase | (S)-Hydroxydecanoyl-CoA ⇌ H2O + (2E)-Decenoyl-CoA | cytosol | 4.2.1.17, 4.2.1.74 | AOY20_RS06270 and AOY20_RS02660 and AOY20_RS13765 and AOY20_RS12345 and AOY20_RS11490 | -
rxn02911_c0: (S)-3-Hydroxydodecanoyl-CoA hydro-lyase | (S)-3-Hydroxydodecanoyl-CoA ⇌ H2O + (2E)-Dodecenoyl-CoA | cytosol | 4.2.1.17, 4.2.1.74 | AOY20_RS06270 and AOY20_RS02660 and AOY20_RS11490 and AOY20_RS12345 and AOY20_RS13765 | -
rxn06777_c0: (S)-3-Hydroxytetradecanoyl-CoA:NAD+ oxidoreductase | NAD + (S)-3-Hydroxytetradecanoyl-CoA ⇌ NADH + H+ + 3-Oxotetradecanoyl-CoA | cytosol | 1.1.1.211, 1.1.1.35 | AOY20_RS12345 and AOY20_RS02660 and AOY20_RS11490 and AOY20_RS13460 | -
rxn06510_c0: Lauroyl-CoA:acetyl-CoA C-acyltransferase | Acetyl-CoA + Lauroyl-CoA ⇌ CoA + 3-Oxotetradecanoyl-CoA | cytosol | 2.3.1.16 | AOY20_RS10465 and AOY20_RS07325 and AOY20_RS02665 | -
rxn03240_c0: (S)-3-Hydroxyhexadecanoyl-CoA hydro-lyase | (S)-3-Hydroxyhexadecanoyl-CoA ⇌ H2O + (2E)-Hexadecenoyl-CoA | cytosol | 4.2.1.17, 4.2.1.74 | AOY20_RS06270 and AOY20_RS02660 and AOY20_RS11490 and AOY20_RS12345 and AOY20_RS13765 | -
rxn03244_c0: (S)-Hydroxydecanoyl-CoA:NAD+ oxidoreductase | NAD + (S)-Hydroxydecanoyl-CoA ⇌ NADH + H+ + 3-Oxodecanoyl-CoA | cytosol | 1.1.1.211, 1.1.1.35 | AOY20_RS12345 and AOY20_RS02660 and AOY20_RS11490 and AOY20_RS13460 | -
rxn02680_c0: Octanoyl-CoA:acetyl-CoA C-acyltransferase | Acetyl-CoA + Octanoyl-CoA ⇌ CoA + 3-Oxodecanoyl-CoA | cytosol | 2.3.1.16 | AOY20_RS10465 and AOY20_RS07325 and AOY20_RS02665 | -
rxn03247_c0: (S)-Hydroxyoctanoyl-CoA hydro-lyase | (S)-Hydroxyoctanoyl-CoA ⇌ H2O + (2E)-Octenoyl-CoA | cytosol | 4.2.1.17, 4.2.1.74 | AOY20_RS06270 and AOY20_RS02660 and AOY20_RS13765 and AOY20_RS12345 and AOY20_RS11490 | -
rxn03243_c0: Decanoyl-CoA:acetyl-CoA C-acyltransferase | Acetyl-CoA + Decanoyl-CoA ⇌ CoA + 3-Oxododecanoyl-CoA | cytosol | 2.3.1.16 | AOY20_RS10465 and AOY20_RS07325 and AOY20_RS02665 | -
rxn03242_c0: (S)-3-Hydroxydodecanoyl-CoA:NAD+ oxidoreductase | NAD + (S)-3-Hydroxydodecanoyl-CoA ⇌ NADH + H+ + 3-Oxododecanoyl-CoA | cytosol | 1.1.1.211, 1.1.1.35 | AOY20_RS12345 and AOY20_RS11490 and AOY20_RS13460 and AOY20_RS02660 | -
rxn03249_c0: (S)-Hydroxyhexanoyl-CoA:NAD+ oxidoreductase | NAD + (S)-Hydroxyhexanoyl-CoA ⇌ NADH + H+ + 3-Oxohexanoyl-CoA | cytosol | 1.1.1.211, 1.1.1.35 | AOY20_RS12345 and AOY20_RS02660 and AOY20_RS11490 and AOY20_RS13460 | -
rxn00874_c0: butanoyl-CoA:acetyl-CoA C-butanoyltransferase | Acetyl-CoA + Butyryl-CoA ⇌ CoA + 3-Oxohexanoyl-CoA | cytosol | 2.3.1.16, 2.3.1.9 | (AOY20_RS10465 and AOY20_RS07325 and AOY20_RS02665) or (AOY20_RS07195 and AOY20_RS10465 and AOY20_RS13455 and AOY20_RS11265 and AOY20_RS11500 and AOY20_RS07325 and AOY20_RS02665) | -
rxn03241_c0: (S)-3-Hydroxytetradecanoyl-CoA hydro-lyase | (S)-3-Hydroxytetradecanoyl-CoA ⇌ H2O + (2E)-Tetradecenoyl-CoA | cytosol | 4.2.1.17, 4.2.1.74 | AOY20_RS06270 and AOY20_RS02660 and AOY20_RS13765 and AOY20_RS12345 and AOY20_RS11490 | -
rxn03250_c0: (S)-Hydroxyhexanoyl-CoA hydro-lyase | (S)-Hydroxyhexanoyl-CoA → H2O + (2E)-Hexenoyl-CoA | cytosol | 4.2.1.-, 4.2.1.17, 4.2.1.74 | - | -